EMBL GEMs Clostridium papyrosolvens DSM 2782: Folate biosynthesis
Organism: Clostridium papyrosolvens DSM 2782
3 reactions and 2 genes.
The model file names no subsystems; reactions are grouped by the subsystem or pathway that their identifiers have in BiGG, VMH, KEGG or MetaCyc, so a group may be only a fragment of its pathway.

- Dihydroneopterin -> Glycolaldehyde + 2 Amino 4 hydroxy 6 hydroxymethyl 7 8 dihydropteridine in the cytosol. Dihydroneopterin aldolase, encoded by WP_004617057.1.
- 4-Aminobenzoate + 2 Amino 4 hydroxy 6 hydroxymethyl 7 8 dihydropteridine -> Dihydropteroate + H2O in the cytosol. Dihydropteroate synthase, encoded by WP_004617055.1.
- Chorismate + Ammonium -> 4-amino-4-deoxychorismate + H2O in the cytosol. PABB (EC 2.6.1.85), no gene assigned.